A KEGG organism pathway
Organism: Thermodesulfovibrio obliviosus (Prokaryotes > Bacteria > Nitrospirota > Thermodesulfovibrio)
The steps and any description are KEGG's general ones. This genome's genes are matched to them by orthology.
Only part of this genome's gene assignments is listed here.

## Reaction sequence 1 (genes listed for only part of it)
1. Pyruvate => (S)-2-Acetolactate. (S)-2-Acetolactate + CO2 <=> 2 Pyruvate (R00226, EC 2.2.1.6). Catalysed by acetolactate synthase I/II/III large subunit: ilvB (V4D31_06170); acetolactate synthase I/III small subunit: ilvN (V4D31_06175).
2. (S)-2-Acetolactate <=> 3-Hydroxy-3-methyl-2-oxobutanoic acid (R05071, EC 1.1.1.86). Catalysed by ketol-acid reductoisomerase: ilvC (V4D31_05905).
3. 3-Hydroxy-3-methyl-2-oxobutanoic acid => (R)-2,3-Dihydroxy-3-methylbutanoate. (R)-2,3-Dihydroxy-3-methylbutanoate + NADP+ <=> 3-Hydroxy-3-methyl-2-oxobutanoic acid + NADPH + H+ (R04440, EC 1.1.1.86). Catalysed by ketol-acid reductoisomerase: ilvC.
Alternative to steps 2-3: (S)-2-Acetolactate => (R)-2,3-Dihydroxy-3-methylbutanoate. (R)-2,3-Dihydroxy-3-methylbutanoate + NADP+ <=> (S)-2-Acetolactate + NADPH + H+ (R04439, EC 1.1.1.86). Catalysed by ketol-acid reductoisomerase: ilvC.
4. (R)-2,3-Dihydroxy-3-methylbutanoate => 3-Methyl-2-oxobutanoic acid. (R)-2,3-Dihydroxy-3-methylbutanoate <=> 3-Methyl-2-oxobutanoic acid + H2O (R04441, EC 4.2.1.9). Catalysed by dihydroxy-acid dehydratase: ilvD (V4D31_03935).
5. 3-Methyl-2-oxobutanoic acid <=> L-Valine. Reaction R01214.
6. New starting compound: 2-Oxobutanoate => (S)-2-Aceto-2-hydroxybutanoate. Pyruvate + 2-Oxobutanoate <=> (S)-2-Aceto-2-hydroxybutanoate + CO2 (R08648, EC 2.2.1.6). Catalysed by acetolactate synthase I/II/III large subunit: ilvB; acetolactate synthase I/III small subunit: ilvN.
7. (S)-2-Aceto-2-hydroxybutanoate <=> (R)-3-Hydroxy-3-methyl-2-oxopentanoate (R05069, EC 1.1.1.86). Catalysed by ketol-acid reductoisomerase: ilvC.
8. (R)-3-Hydroxy-3-methyl-2-oxopentanoate => (R)-2,3-Dihydroxy-3-methylpentanoate. (R)-2,3-Dihydroxy-3-methylpentanoate + NADP+ <=> (R)-3-Hydroxy-3-methyl-2-oxopentanoate + NADPH + H+ (R05068, EC 1.1.1.86). Catalysed by ketol-acid reductoisomerase: ilvC.
9. (R)-2,3-Dihydroxy-3-methylpentanoate => (S)-3-Methyl-2-oxopentanoic acid. (R)-2,3-Dihydroxy-3-methylpentanoate <=> (S)-3-Methyl-2-oxopentanoic acid + H2O (R05070, EC 4.2.1.9). Catalysed by dihydroxy-acid dehydratase: ilvD.
10. (S)-3-Methyl-2-oxopentanoic acid <=> L-Isoleucine. Reaction R02199.

## Reaction sequence 2 (genes listed for only part of it)
1. 3-Methyl-2-oxobutanoic acid + Acetyl-CoA => alpha-Isopropylmalate. Reaction R01213.
2. alpha-Isopropylmalate => (2R,3S)-3-Isopropylmalate. alpha-Isopropylmalate <=> 2-Isopropylmaleate + H2O (R03968, EC 4.2.1.33). Catalysed by 3-isopropylmalate/(R)-2-methylmalate dehydratase large subunit: leuC (V4D31_03910); 3-isopropylmalate/(R)-2-methylmalate dehydratase small subunit: leuD (V4D31_09215). Then: (2R,3S)-3-Isopropylmalate <=> 2-Isopropylmaleate + H2O (R04001, EC 4.2.1.33). Catalysed by 3-isopropylmalate/(R)-2-methylmalate dehydratase large subunit: leuC; 3-isopropylmalate/(R)-2-methylmalate dehydratase small subunit: leuD.
3. (2R,3S)-3-Isopropylmalate => 4-Methyl-2-oxopentanoate. Reaction R04426 then R01652.

## Further reactions
N-Acetyl-L-glutamate => N-Acetyl-L-glutamate 5-phosphate. ATP + N-Acetyl-L-glutamate <=> ADP + N-Acetyl-L-glutamate 5-phosphate (R02649, EC 2.7.2.8). Catalysed by acetylglutamate kinase: argB (V4D31_06110).
N-Acetyl-L-glutamate 5-phosphate => N-Acetyl-L-glutamate 5-semialdehyde. N-Acetyl-L-glutamate 5-semialdehyde + Orthophosphate + NADP+ <=> N-Acetyl-L-glutamate 5-phosphate + NADPH + H+ (R03443, EC 1.2.1.38). Catalysed by N-acetyl-gamma-glutamyl-phosphate reductase: argC (V4D31_07940).
(R)-2-Methylmalate => 2-Methylmaleate. (R)-2-Methylmalate <=> 2-Methylmaleate + H2O (R03896, EC 4.2.1.35). Catalysed by 3-isopropylmalate/(R)-2-methylmalate dehydratase large subunit: leuC; 3-isopropylmalate/(R)-2-methylmalate dehydratase small subunit: leuD.
2-Methylmaleate => D-erythro-3-Methylmalate. 2-Methylmaleate + H2O <=> D-erythro-3-Methylmalate (R03898, EC 4.2.1.35). Catalysed by 3-isopropylmalate/(R)-2-methylmalate dehydratase large subunit: leuC; 3-isopropylmalate/(R)-2-methylmalate dehydratase small subunit: leuD.
Oxaloacetate + Acetyl-CoA => Citrate. Citrate + CoA <=> Acetyl-CoA + H2O + Oxaloacetate (R00351, EC 2.3.3.3). Catalysed by citrate (Re)-synthase: V4D31_06180.
4-Phospho-L-aspartate => L-Aspartate 4-semialdehyde. L-Aspartate 4-semialdehyde + Orthophosphate + NADP+ <=> 4-Phospho-L-aspartate + NADPH + H+ (R02291, EC 1.2.1.11). Catalysed by aspartate-semialdehyde dehydrogenase: V4D31_09205.
Links 2-Oxoglutarate + L-Phenylalanine and L-Glutamate + Phenylpyruvate. L-Phenylalanine + 2-Oxoglutarate <=> Phenylpyruvate + L-Glutamate (R00694, EC 2.6.1.1). Catalysed by aspartate aminotransferase: V4D31_08435.
Links 2-Oxoglutarate + L-Tyrosine and L-Glutamate + 3-(4-Hydroxyphenyl)pyruvate. L-Tyrosine + 2-Oxoglutarate <=> 3-(4-Hydroxyphenyl)pyruvate + L-Glutamate (R00734, EC 2.6.1.1). Catalysed by aspartate aminotransferase: V4D31_08435.
2-Oxoglutarate => Succinyl-CoA. 2-Oxoglutarate + CoA + NAD+ <=> Succinyl-CoA + CO2 + NADH + H+ (R08549, EC 1.2.1.105). Catalysed by dihydrolipoyl dehydrogenase: lpdA (V4D31_04420).
2-Oxoadipate => Glutaryl-CoA. 2-Oxoadipate + CoA + NAD+ <=> Glutaryl-CoA + CO2 + NADH + H+ (R01933, EC 1.2.1.-). Catalysed by dihydrolipoyl dehydrogenase: lpdA.
Pyruvate => Acetyl-CoA. Pyruvate + CoA + NAD+ <=> Acetyl-CoA + CO2 + NADH + H+ (R00209, EC 1.2.1.104). Catalysed by dihydrolipoyl dehydrogenase: lpdA.
Pyruvate => Acetyl-CoA. 2 Reduced ferredoxin + Acetyl-CoA + CO2 + 2 H+ <=> 2 Oxidized ferredoxin + Pyruvate + CoA (R01196, EC 1.2.7.1). Catalysed by pyruvate ferredoxin oxidoreductase alpha subunit: porA (V4D31_03660); pyruvate ferredoxin oxidoreductase delta subunit: V4D31_03655.
3-Methyl-2-oxobutanoic acid => 2-Methylpropanoyl-CoA. 3-Methyl-2-oxobutanoic acid + CoA + NAD+ <=> 2-Methylpropanoyl-CoA + CO2 + NADH + H+ (R01210, EC 1.2.1.25). Catalysed by dihydrolipoyl dehydrogenase: lpdA.
2-Oxobutanoate => Propanoyl-CoA. 2 Oxidized ferredoxin + 2-Oxobutanoate + CoA <=> 2 Reduced ferredoxin + Propanoyl-CoA + CO2 + 2 H+ (R01199, EC 1.2.7.1). Catalysed by pyruvate ferredoxin oxidoreductase alpha subunit: porA; pyruvate ferredoxin oxidoreductase delta subunit: V4D31_03655.
(S)-3-Methyl-2-oxopentanoic acid => (S)-2-Methylbutanoyl-CoA. (S)-3-Methyl-2-oxopentanoic acid + CoA + NAD+ <=> (S)-2-Methylbutanoyl-CoA + CO2 + NADH + H+ (R03171, EC 1.2.1.25). Catalysed by dihydrolipoyl dehydrogenase: lpdA.
Oxaloacetate <=> L-Aspartate. L-Aspartate + 2-Oxoglutarate <=> Oxaloacetate + L-Glutamate (R00355, EC 2.6.1.1). Catalysed by aspartate aminotransferase: V4D31_08435.
alpha-Isopropylmalate => (2R,3S)-3-Isopropylmalate. (2R,3S)-3-Isopropylmalate <=> alpha-Isopropylmalate (R10170, EC 4.2.1.33). Catalysed by 3-isopropylmalate/(R)-2-methylmalate dehydratase large subunit: leuC; 3-isopropylmalate/(R)-2-methylmalate dehydratase small subunit: leuD.
4-Methyl-2-oxopentanoate => 3-Methylbutanoyl-CoA. 4-Methyl-2-oxopentanoate + CoA + NAD+ <=> 3-Methylbutanoyl-CoA + CO2 + NADH + H+ (R01651, EC 1.2.1.25). Catalysed by dihydrolipoyl dehydrogenase: lpdA.
2-(2'-Methylthio)ethylmalic acid <=> 3-(2'-Methylthio)ethylmalic acid (R08620, EC 4.2.1.170). Catalysed by 3-isopropylmalate/(R)-2-methylmalate dehydratase large subunit: leuC.
2-(3'-Methylthio)propylmalic acid <=> 3-(3'-Methylthio)propylmalic acid (R08624, EC 4.2.1.170). Catalysed by 3-isopropylmalate/(R)-2-methylmalate dehydratase large subunit: leuC.
2-(4'-Methylthio)butylmalic acid <=> 3-(4'-Methylthio)butylmalic acid (R08628, EC 4.2.1.170). Catalysed by 3-isopropylmalate/(R)-2-methylmalate dehydratase large subunit: leuC.
2-(5'-Methylthio)pentylmalic acid <=> 3-(5'-Methylthio)pentylmalic acid (R08634, EC 4.2.1.170). Catalysed by 3-isopropylmalate/(R)-2-methylmalate dehydratase large subunit: leuC.
2-(6'-Methylthio)hexylmalic acid <=> 3-(6'-Methylthio)hexylmalic acid (R08641, EC 4.2.1.170). Catalysed by 3-isopropylmalate/(R)-2-methylmalate dehydratase large subunit: leuC.
2-(7'-Methylthio)heptylmalic acid <=> 3-(7'-Methylthio)heptylmalic acid (R08645, EC 4.2.1.170). Catalysed by 3-isopropylmalate/(R)-2-methylmalate dehydratase large subunit: leuC.

The pathway described above: 2-Oxocarboxylic acid metabolism - Thermodesulfovibrio obliviosus
KEGG pathway tob01210
Class: Pathway map

2-Oxocarboxylic acids, also called 2-oxo acids and alpha-keto acids, are the most elementary set of metabolites that includes pyruvate (2-oxopropanoate), 2-oxobutanoate, oxaloacetate (2-oxosuccinate) and 2-oxoglutarate. This diagram illustrates the architecture of chain extension and modification reaction modules for 2-oxocarboxylic acids. The chain extension module RM001 is a tricarboxylic pathway where acetyl-CoA derived carbon is used to extend the chain length by one. The chain modification modules RM002 (including RM032) and RM033, together with a reductive amination step (RC00006 or RC00036), generate basic and branched-chain amino acids, respectively. The modification module RM030 is used in the biosynthesis of glucosinolates, a class of plant secondary metabolites, for conversion to oxime followed by addition of thio-glucose moiety. Furthermore, the chain extension from 2-oxoadipate to 2-oxosuberate is followed by coenzyme B biosynthesis in methonogenic archaea.

## Modules complete in this genome
Valine/isoleucine biosynthesis, pyruvate => valine / 2-oxobutanoate => isoleucine (M00019)
Ornithine biosynthesis, glutamate => ornithine (M00028)
Citrate cycle, first carbon oxidation, oxaloacetate => 2-oxoglutarate (M00010)
Leucine biosynthesis, 2-oxoisovalerate => 2-oxoisocaproate (M00432)
